Vitamin B2 metabolism in Escherichia coli 97 0259
Subsystem of AGORA2 Escherichia coli 97 0259, a genome-scale metabolic model of Escherichia coli 97 0259, version 2.01. It holds 16 reactions and 21 genes.

reaction | equation | compartment | EC | gene rule | PMID
3,4-Dihydroxy-2-butanone-4-phosphate synthase | D-ribulose 5-phosphate(2-) → 3,4-dihydroxy-2-butanone 4-phosphate + Formate + H+ | cytosol | 4.1.99.12 | 869672.4.4858_6.peg | -
riboflavin synthase | 4-(1-D-Ribitylamino)-5-aminouracil + 3,4-dihydroxy-2-butanone 4-phosphate → 6,7-Dimethyl-8-(1-D-ribityl)lumazine + 2 H2O + phosphate | cytosol | 2.5.1.9 | 869672.4.2322_8.peg | -
riboflavin synthase | 2 6,7-Dimethyl-8-(1-D-ribityl)lumazine → 4-(1-D-Ribitylamino)-5-aminouracil + Riboflavin | cytosol | 2.5.1.9 | 869672.4.1322_10.peg | -
CTP:riboflavin 5-phosphotransferase | CTP + Riboflavin ⇌ CDP + FMN + H+ | cytosol | - | WP_001366396.1 | -
Acid Phosphatase (FMN) | FMN + H2O → phosphate + Riboflavin | cytosol | 3.1.3.2 | WP_000114248.1 or WP_000985543.1 | -
Riboflavin Kinase | ATP + Riboflavin → ADP + FMN + H+ | cytosol | 2.7.1.26 | 869672.4.4563_19_17.peg | -
FMN Adenylyltransferase | ATP + FMN + H+ → FAD + Diphosphate | cytosol | 2.7.7.2 | 869672.4.4563_19_17.peg | -
FMN reductase | FMN + H+ + NADH → Reduced FMN + NAD+ | cytosol | 1.5.1.29 | WP_001028082.1 or EC990741_RS20780 | -
diaminohydroxyphosphoribosylaminopryrimidine deaminase (25drapp) | 2,5-Diamino-6-(ribosylamino)-4-(3H)-pyrimidinone 5-phosphate + H2O + H+ → 5-Amino-6-(5-phosphoribosylamino)uracil + Ammonium | cytosol | 3.5.4.26 | 869672.4.2323_2_5.peg | -
5-amino-6-(5-phosphoribosylamino)uracil reductase | 5-Amino-6-(5-phosphoribosylamino)uracil + H+ + NADPH → 5-Amino-6-(5-phosphoribitylamino)uracil + NADP+ | cytosol | 1.1.1.193 | 869672.4.2323_2_5.peg | -
pyrimidine phosphatase | 5-Amino-6-(5-phosphoribitylamino)uracil + H2O → 4-(1-D-Ribitylamino)-5-aminouracil + phosphate | cytosol | 3.1.3.- | WP_001366377.1 | -
Ferroxidase | 4 Fe2+ + 4 H+ + O2 → 4 Fe3+ + 2 H2O | cytosol | 1.16.3.1 | EC990741_RS20130 | -
GTP cyclohydrolase II | GTP + 3 H2O → 2,5-Diamino-6-hydroxy-4-(5-phosphoribosylamino)-pyrimidine + Formate + 2 H+ + Diphosphate | cytosol | 3.5.4.25 | 869672.4.298.peg | -
diaminohydroxyphosphoribosylaminopyrimidine deaminase | 2,5-Diamino-6-hydroxy-4-(5-phosphoribosylamino)-pyrimidine + H2O + H+ → 5-Amino-6-(5-phosphoribosylamino)uracil + Ammonium | cytosol | 3.5.4.26 | (EC990741_RS12795 and EC990741_RS12795) or (EC990741_RS10385 or WP_001366582.1) | -
GTP diphosphokinase | ATP + GTP → AMP + Guanosine 3-diphosphate 5-triphosphate + H+ | cytosol | 2.7.6.5 | EC990741_RS09785 or EC990741_RS03440 or WP_000226820.1 | -
5-Nucleotidase (dTMP) | H2O + NMN → phosphate + N-Ribosylnicotinamide | cytosol | 3.1.3.35, 3.1.3.5, 3.1.3.89 | EC990741_RS13130 or EC990741_RS05585 | -

Genes: WP_000114248.1, WP_000985543.1, 869672.4.2323_2_5.peg, 869672.4.4858_6.peg, EC990741_RS12795, EC990741_RS10385, WP_001366582.1, EC990741_RS20130, 869672.4.4563_19_17.peg, WP_001028082.1, EC990741_RS20780, 869672.4.298.peg, EC990741_RS09785, EC990741_RS03440, WP_000226820.1, EC990741_RS13130, EC990741_RS05585, WP_001366377.1, WP_001366396.1, 869672.4.2322_8.peg, 869672.4.1322_10.peg